Achromobacter xylosoxidans GCA_000186185.1 (cristalzucsd/Achromobacter_xylosoxidans): Nucleotide Salvage Pathway
Organism: Achromobacter xylosoxidans
126 reactions and 59 genes.
The model file names no subsystems; reactions are grouped by the subsystem or pathway that their identifiers have in BiGG, VMH, KEGG or MetaCyc, so a group may be only a fragment of its pathway.

- GDP + H2O -> H+ + Phosphate + GMP in the cytoplasm. Nucleoside diphosphatase  GDP (EC 3.6.1.6, 3.6.1.5, 3.6.1.42), no gene assigned.
- GMP + H2O -> Phosphate + Guanosine in the cytoplasm. 5'-nucleotidase (GMP) (EC 3.1.3.5), encoded by G_EFV84496__46__1 [EFV84496.1] or G_EFV83621__46__1 [EFV83621.1].
- ATP + Guanosine -> H+ + ADP + GMP in the cytoplasm. Guanosine kinase (EC 2.7.1.73), no gene assigned.
- ATP + GMP <-> ADP + GDP in the cytoplasm. Guanylate kinase (GMP:ATP) (EC 2.7.4.8), encoded by G_EFV83533__46__1 [EFV83533.1].
- H2O + UDP -> H+ + UMP + Phosphate in the cytoplasm. Nucleoside diphosphatase  UDP (EC 3.6.1.6, 3.6.1.5, 3.1.3.2, 3.6.1.9), encoded by G_EFV84074__46__1 [EFV84074.1] or G_EFV86517__46__1 [EFV86517.1].
- UMP + H2O -> Phosphate + Uridine in the cytoplasm. 5'-nucleotidase (UMP) (EC 3.1.3.5), encoded by G_EFV84496__46__1 [EFV84496.1] or G_EFV83621__46__1 [EFV83621.1].
- Phosphate + Uridine <-> Alpha-D-Ribose 1-phosphate + Uracil in the cytoplasm. Pyrimidine-nucleoside phosphorylase (uracil) (EC 2.4.2.3, 2.4.2.2), no gene assigned.
- Phosphate + Adenosine <-> Alpha-D-Ribose 1-phosphate + Adenine in the cytoplasm. Purine-nucleoside phosphorylase (Adenosine) (EC 2.4.2.1), no gene assigned.
- Phosphate + Deoxyadenosine <-> 2-Deoxy-D-ribose 1-phosphate + Adenine in the cytoplasm. Purine-nucleoside phosphorylase (Deoxyadenosine) (EC 2.4.2.1), no gene assigned.
- Deoxyuridine + Phosphate <-> 2-Deoxy-D-ribose 1-phosphate + Uracil in the cytoplasm. Deoxyuridine phosphorylase (EC 2.4.2.3, 2.4.2.1, 2.4.2.4, 2.4.2.2), no gene assigned.
- Phosphate + Thymidine <-> 2-Deoxy-D-ribose 1-phosphate + Thymine in the cytoplasm. Thymidine phosphorylase (EC 2.4.2.4, 2.4.2.2), no gene assigned.
- Uracil + 5-Phospho-alpha-D-ribose 1-diphosphate -> UMP + Diphosphate in the cytoplasm. Uracil phosphoribosyltransferase (EC 2.4.2.9), encoded by G_EFV85088__46__1 [EFV85088.1].
- UMP + ATP <-> ADP + UDP in the cytoplasm. UMP kinase (EC 2.7.4.4, 2.7.4.22, 2.7.4.14), encoded by G_EFV86510__46__1 [EFV86510.1].
- NAD+ + 5,6-dihydrouracil <-> H+ + Uracil + NADH in the cytoplasm. Dihydrouracil dehydrogenase (NAD) (EC 1.3.1.1), encoded by G_EFV82543__46__1 [EFV82543.1].
- H+ + O2 + Uracil + NADH -> Ureidoacrylate peracid + NAD+ in the cytoplasm. Pyrimidine oxygenase, encoded by G_EFV87287__46__1 [EFV87287.1].
- 5-Phospho-alpha-D-ribose 1-diphosphate + Adenine -> Diphosphate + AMP in the cytoplasm. Adenine phosphoribosyltransferase (EC 2.4.2.8, 2.4.2.7), encoded by G_EFV81934__46__1 [EFV81934.1].
- H+ + H2O + Adenine -> Ammonium + Hypoxanthine in the cytoplasm. Adenine deaminase (EC 3.5.4.2), no gene assigned.
- 5-Phospho-alpha-D-ribose 1-diphosphate + Hypoxanthine -> IMP + Diphosphate in the cytoplasm. Hypoxanthine phosphoribosyltransferase (Hypoxanthine) (EC 2.4.2.8), no gene assigned.
- IMP + H2O -> Phosphate + Inosine in the cytoplasm. 5'-nucleotidase (IMP) (EC 3.1.3.5, 3.1.3.99), encoded by G_EFV84496__46__1 [EFV84496.1] or G_EFV83621__46__1 [EFV83621.1].
- Phosphate + Inosine <-> Alpha-D-Ribose 1-phosphate + Hypoxanthine in the cytoplasm. Purine-nucleoside phosphorylase (Inosine) (EC 2.4.2.15, 2.4.2.1), no gene assigned.
- NAD+ + H2O + Hypoxanthine -> H+ + Xanthine + NADH in the cytoplasm. Hypoxanthine dehydrogenase (EC 1.17.1.4), encoded by G_EFV86589__46__1 [EFV86589.1].
- Xanthine + 5-Phospho-alpha-D-ribose 1-diphosphate -> Diphosphate + Xanthosine 5'-phosphate in the cytoplasm. Xanthine phosphoribosyltransferase (EC 2.4.2.8, 2.4.2.22), encoded by G_EFV83863__46__1 [EFV83863.1].
- Xanthosine 5'-phosphate + H2O -> Xanthosine + Phosphate in the cytoplasm. 5'-nucleotidase (XMP) (EC 3.1.3.5), encoded by G_EFV84496__46__1 [EFV84496.1] or G_EFV83621__46__1 [EFV83621.1].
- Xanthine + NAD+ + H2O -> H+ + NADH + Urate in the cytoplasm. Xanthine dehydrogenase (EC 1.17.1.4), encoded by G_EFV86589__46__1 [EFV86589.1].
- ATP + Inosine -> H+ + IMP + ADP in the cytoplasm. Insosine kinase (EC 2.7.1.73), no gene assigned.
- ATP + Uridine -> H+ + UMP + ADP in the cytoplasm. Uridine kinase  ATPUridine (EC 2.7.1.48, 2.7.1.213), no gene assigned.
- H2O + GTP -> Inorganic triphosphate + Guanosine in the cytoplasm. Nucleoside triphosphate tripolyhydrolase, encoded by G_EFV82159__46__1 [EFV82159.1].
- ADP + Reduced thioredoxin -> DADP + Oxidized thioredoxin + H2O in the cytoplasm. Ribonucleoside-diphosphate reductase (ADP) (EC 1.17.4.1), encoded by G_EFV83181__46__1 [EFV83181.1] and G_EFV83180__46__1 [EFV83180.1].
- DADP + ATP <-> ADP + DATP in the cytoplasm. Nucleoside-diphosphate kinase (ATP:dADP) (EC 2.7.4.6), encoded by G_EFV83848__46__1 [EFV83848.1].
- H+ + DATP + H2O -> Ammonium + DITP(4-) in the cytoplasm. DATP amine hydrolysis (spontaneous), spontaneous (no gene).
- DITP(4-) + H2O -> H+ + DIMP C10H12N4O7P + Diphosphate in the cytoplasm. Nucleoside triphosphate pyrophosphorylase (ditp) (EC 3.6.1.66, 3.6.1.-), encoded by G_EFV83551__46__1 [EFV83551.1].
- DIMP C10H12N4O7P + H2O -> Phosphate + Deoxyinosine in the cytoplasm. 5'-nucleotidase (dIMP), encoded by G_EFV83621__46__1 [EFV83621.1].
- DATP + H2O -> H+ + Diphosphate + DAMP in the cytoplasm. Nucleoside triphosphate pyrophosphorylase (datp) (EC 3.6.1.19, 3.6.1.9), encoded by G_EFV86517__46__1 [EFV86517.1].
- H2O + DAMP -> Phosphate + Deoxyadenosine in the cytoplasm. 5'-nucleotidase (dAMP) (EC 3.1.3.5, 3.1.3.89), encoded by G_EFV83621__46__1 [EFV83621.1].
- H+ + Deoxyadenosine + H2O -> Ammonium + Deoxyinosine in the cytoplasm. Deoxyadenosine deaminase (EC 3.5.4.4), encoded by G_EFV86767__46__1 [EFV86767.1].
- ATP + DAMP <-> DADP + ADP in the cytoplasm. Deoxyadenylate kinase (EC 2.7.4.11, 2.7.4.13, 2.7.4.3), encoded by G_EFV87609__46__1 [EFV87609.1].
- Reduced thioredoxin + UDP -> DUDP + Oxidized thioredoxin + H2O in the cytoplasm. Ribonucleoside-diphosphate reductase (UDP) (EC 1.17.4.1), encoded by G_EFV83181__46__1 [EFV83181.1] and G_EFV83180__46__1 [EFV83180.1].
- DUDP + ATP <-> DUTP + ADP in the cytoplasm. Nucleoside-diphosphate kinase (ATP:dUDP) (EC 2.7.4.6), encoded by G_EFV83848__46__1 [EFV83848.1].
- DUTP + H2O -> H+ + Diphosphate + DUMP in the cytoplasm. DUTP diphosphatase (EC 3.6.1.-, 3.6.1.23, 3.6.1.9), encoded by G_EFV87673__46__1 [EFV87673.1] or G_EFV86517__46__1 [EFV86517.1].
- 5,10-Methylenetetrahydrofolate + DUMP -> DTMP + 7,8-Dihydrofolate in the cytoplasm. Thymidylate synthase (EC 2.1.1.45), encoded by G_EFV85827__46__1 [EFV85827.1].
- DTMP + H2O -> Phosphate + Thymidine in the cytoplasm. 5'-nucleotidase (dTMP) (EC 3.1.3.35, 3.1.3.89, 3.1.3.5), encoded by G_EFV83621__46__1 [EFV83621.1].
- Thymidine + ATP -> H+ + ADP + DTMP in the cytoplasm. Thymidine kinase (ATP:thymidine) (EC 2.7.1.145, 2.7.1.21), encoded by G_EFV84852__46__1 [EFV84852.1] or G_EFV85772__46__1 [EFV85772.1].
- ATP + DTMP <-> ADP + DTDP in the cytoplasm. DTMP kinase (EC 2.7.4.13, 2.7.4.12, 2.7.4.9), encoded by G_EFV87102__46__1 [EFV87102.1].
- ATP + DTDP <-> ADP + DTTP in the cytoplasm. Nucleoside-diphosphate kinase (ATP:dTDP) (EC 2.7.4.6), encoded by G_EFV83848__46__1 [EFV83848.1].
- DTTP + H2O -> H+ + DTMP + Diphosphate in the cytoplasm. Nucleoside triphosphate pyrophosphorylase (dttp) (EC 3.6.1.19, 3.6.1.9), encoded by G_EFV86517__46__1 [EFV86517.1].
- Phosphoenolpyruvate + H+ + DTDP -> DTTP + Pyruvate in the cytoplasm. RE2954, encoded by G_EFV82983__46__1 [EFV82983.1].
- H2O + DUMP -> Deoxyuridine + Phosphate in the cytoplasm. 5'-nucleotidase (dUMP) (EC 3.1.3.5, 3.1.3.89), encoded by G_EFV84496__46__1 [EFV84496.1] or G_EFV83621__46__1 [EFV83621.1].
- Deoxyuridine + ATP -> H+ + ADP + DUMP in the cytoplasm. Deoxyuridine kinase (ATP:Deoxyuridine) (EC 2.7.1.145, 2.7.1.21), encoded by G_EFV87414__46__1 [EFV87414.1].
- H2O + CMP -> Cytidine + Phosphate in the cytoplasm. 5'-nucleotidase (CMP) (EC 3.1.3.5, 3.1.3.91), encoded by G_EFV83621__46__1 [EFV83621.1].
- Cytidine + GTP -> H+ + GDP + CMP in the cytoplasm. Cytidine kinase (GTP) (EC 2.7.1.48, 2.7.1.213), encoded by G_EFV83787__46__1 [EFV83787.1].
- Cytidine + ATP -> H+ + ADP + CMP in the cytoplasm. ATP:cytidine 5'-phosphotransferase (EC 2.7.1.48, 2.7.1.213), no gene assigned.
- H2O + AMP -> Phosphate + Adenosine in the cytoplasm. 5'-nucleotidase (AMP) (EC 3.1.3.5), encoded by G_EFV84496__46__1 [EFV84496.1] or G_EFV83621__46__1 [EFV83621.1].
- H+ + Adenosine + H2O -> Ammonium + Inosine in the cytoplasm. Adenosine deaminase (EC 3.5.4.4), encoded by G_EFV86767__46__1 [EFV86767.1].
- ATP + Adenosine -> H+ + ADP + AMP in the cytoplasm. Adenosine kinase (EC 2.7.1.74, 2.7.1.20), encoded by G_EFV87609__46__1 [EFV87609.1].
- ATP + AMP <-> 2 ADP in the cytoplasm. Adenylate kinase (EC 2.7.4.3), encoded by G_EFV87609__46__1 [EFV87609.1].
- ATP + UDP <-> ADP + UTP in the cytoplasm. Nucleoside-diphosphate kinase (ATP:UDP) (EC 2.7.4.6), encoded by G_EFV83848__46__1 [EFV83848.1].
- 2 Flavodoxin reduced + 2 H+ + UTP -> DUTP + H2O + 2 Flavodoxin semi oxidized in the cytoplasm. Ribonucleoside-triphosphate reductase (UTP) (flavodoxin), encoded by G_EFV82545__46__1 [EFV82545.1].
- UTP + H2O -> H+ + UMP + Diphosphate in the cytoplasm. Nucleoside triphosphate pyrophosphorylase (utp) (EC 3.6.1.8, 3.6.1.9), encoded by G_EFV86517__46__1 [EFV86517.1].
- ATP + GDP <-> ADP + GTP in the cytoplasm. Nucleoside-diphosphate kinase (ATP:GDP) (EC 2.7.4.6), encoded by G_EFV83848__46__1 [EFV83848.1].
- ADPribose + H2O -> Alpha-D-Ribose 5-phosphate + 2 H+ + AMP in the cytoplasm. ADPribose diphosphatase (EC 3.6.1.13), encoded by G_EFV82745__46__1 [EFV82745.1] or G_EFV86827__46__1 [EFV86827.1].
- H2O + AMP -> Alpha-D-Ribose 5-phosphate + Adenine in the cytoplasm. AMP nucleosidase (EC 3.2.2.4), encoded by G_EFV83543__46__1 [EFV83543.1].
- H+ + H2O + Cytosine -> Ammonium + Uracil in the cytoplasm. Cytosine deaminase (EC 3.5.4.1), encoded by G_EFV82320__46__1 [EFV82320.1] or G_EFV82320__46__1 [EFV82320.1] or G_EFV82738__46__1 [EFV82738.1].
- H2O + P1,P5-Bis(5'-adenosyl) pentaphosphate -> 2 H+ + ADP + ATP in the cytoplasm. Ap5A hydrolase (EC 3.6.1.61), encoded by G_EFV83183__46__1 [EFV83183.1].
- ATP -> Diphosphate + CAMP in the cytoplasm. Adenylate cyclase (EC 4.6.1.1), encoded by G_EFV85773__46__1 [EFV85773.1] or G_EFV85773__46__1 [EFV85773.1] or G_EFV81905__46__1 [EFV81905.1].
- H2O + CAMP -> H+ + AMP in the cytoplasm. 3',5'-cyclic-nucleotide phosphodiesterase (EC 3.1.4.53, 3.1.4.17), encoded by G_EFV84757__46__1 [EFV84757.1] or G_EFV83690__46__1 [EFV83690.1].
- H2O + GTP -> H+ + Phosphate + GDP in the cytoplasm. Nucleoside-triphosphatase (GTP) (EC 3.6.1.5, 3.6.5.5, 3.6.1.15, 3.6.5.3, 3.6.5.1, 3.6.5.2, 3.6.5.6, 3.6.5.4), encoded by G_EFV83478__46__1 [EFV83478.1] or G_EFV87236__46__1 [EFV87236.1] or G_EFV82059__46__1 [EFV82059.1] or G_EFV83858__46__1 [EFV83858.1].
- GTP + AMP <-> ADP + GDP in the cytoplasm. Adentylate kinase (GTP) (EC 2.7.4.10, 2.7.4.4), encoded by G_EFV87609__46__1 [EFV87609.1].
- P1,P4-Bis(5'-guanosyl) tetraphosphate + H2O -> 2 H+ + 2 GDP in the cytoplasm. Gp4G hydrolase, encoded by G_EFV83183__46__1 [EFV83183.1].
- ATP + CMP <-> ADP + CDP in the cytoplasm. Cytidylate kinase (CMP) (EC 2.7.4.25, 2.7.4.14), encoded by G_EFV83523__46__1 [EFV83523.1].
- H2O + CDP -> H+ + Phosphate + CMP in the cytoplasm. CDP phosphohydrolase (EC 3.6.1.6, 3.6.1.5), no gene assigned.
- Reduced thioredoxin + CDP -> Oxidized thioredoxin + H2O + DCDP in the cytoplasm. Ribonucleoside-diphosphate reductase (CDP) (EC 1.17.4.1), encoded by G_EFV83181__46__1 [EFV83181.1] and G_EFV83180__46__1 [EFV83180.1].
- ATP + DCDP <-> ADP + DCTP in the cytoplasm. Nucleoside-diphosphate kinase (ATP:dCDP) (EC 2.7.4.6), encoded by G_EFV83848__46__1 [EFV83848.1].
- H+ + DCTP + H2O -> DUTP + Ammonium in the cytoplasm. DCTP deaminase (EC 3.5.4.13), encoded by G_EFV85856__46__1 [EFV85856.1].
- DCTP + H2O -> H+ + Diphosphate + DCMP in the cytoplasm. Nucleoside triphosphate pyrophosphorylase (dctp) (EC 3.6.1.9, 3.6.1.12, 3.6.1.65), encoded by G_EFV86517__46__1 [EFV86517.1].
- ATP + DCMP <-> ADP + DCDP in the cytoplasm. Cytidylate kinase (dCMP) (EC 2.7.4.13, 2.7.4.14, 2.7.4.25), encoded by G_EFV83523__46__1 [EFV83523.1].
- DCMP + H2O -> Phosphate + Deoxycytidine in the cytoplasm. 5'-nucleotidase (dCMP) (EC 3.1.3.5, 3.1.3.89), encoded by G_EFV84496__46__1 [EFV84496.1] or G_EFV83621__46__1 [EFV83621.1].
- ATP + CDP <-> CTP + ADP in the cytoplasm. Nucleoside-diphosphate kinase (ATP:CDP) (EC 2.7.4.6), encoded by G_EFV83848__46__1 [EFV83848.1].
- CTP + H2O -> H+ + Phosphate + CDP in the cytoplasm. Nucleoside-triphosphatase (CTP) (EC 3.6.1.5, 3.6.1.15), encoded by G_EFV83478__46__1 [EFV83478.1].
- Glutaredoxin (reduced) + CDP -> H2O + DCDP + Glutaredoxin (oxidized) in the cytoplasm. Ribonucleoside-diphosphate reductase (CDP) (glutaredoxin), encoded by G_EFV83181__46__1 [EFV83181.1].
- Phosphoenolpyruvate + H+ + CDP -> CTP + Pyruvate in the cytoplasm. Pyruvate kinase(4) (EC 2.7.1.40), encoded by G_EFV82983__46__1 [EFV82983.1].
- 2 Flavodoxin reduced + 2 H+ + CTP -> DCTP + H2O + 2 Flavodoxin semi oxidized in the cytoplasm. Ribonucleoside-triphosphate reductase (CTP) (flavodoxin), encoded by G_EFV82545__46__1 [EFV82545.1].
- CTP + H2O -> H+ + Diphosphate + CMP in the cytoplasm. Nucleoside triphosphate pyrophosphorylase (ctp) (EC 3.6.1.8, 3.6.1.9, 3.6.1.65), encoded by G_EFV86517__46__1 [EFV86517.1].
- H2O + DGMP -> Deoxyguanosine + Phosphate in the periplasm. 5'-nucleotidase (dGMP) (EC 3.1.3.5, 3.1.3.89), encoded by G_EFV84496__46__1 [EFV84496.1] or G_EFV83621__46__1 [EFV83621.1].
- Glutaredoxin (reduced) + UDP -> DUDP + H2O + Glutaredoxin (oxidized) in the cytoplasm. Ribonucleoside-diphosphate reductase (UDP) (glutaredoxin), encoded by G_EFV83181__46__1 [EFV83181.1].
- ADP + Glutaredoxin (reduced) -> DADP + H2O + Glutaredoxin (oxidized) in the cytoplasm. Ribonucleoside-diphosphate reductase (ADP) (glutaredoxin), encoded by (G_EFV83180__46__1 [EFV83180.1] and G_EFV83181__46__1 [EFV83181.1]) or (G_EFV87386__46__1 [EFV87386.1] and G_EFV87384__46__1 [EFV87384.1]).
- Glutaredoxin (reduced) + GDP -> DGDP + H2O + Glutaredoxin (oxidized) in the cytoplasm. Ribonucleoside-diphosphate reductase (GDP) (glutaredoxin), encoded by (G_EFV83180__46__1 [EFV83180.1] and G_EFV83181__46__1 [EFV83181.1]) or (G_EFV87386__46__1 [EFV87386.1] and G_EFV87384__46__1 [EFV87384.1]).
- DGDP + ATP <-> ADP + DGTP in the cytoplasm. Nucleoside-diphosphate kinase (ATP:dGDP) (EC 2.7.4.6), encoded by G_EFV83848__46__1 [EFV83848.1].
- H2O + DGTP -> Inorganic triphosphate + Deoxyguanosine in the cytoplasm. Nucleoside triphosphate tripolyhydrolase (EC 3.1.5.1), encoded by G_EFV82159__46__1 [EFV82159.1].
- H2O + DGTP -> H+ + Diphosphate + DGMP in the cytoplasm. Nucleoside triphosphate pyrophosphorylase (dgtp) (EC 3.6.1.-, 3.6.1.19, 3.6.1.9), encoded by G_EFV86517__46__1 [EFV86517.1].
- DGMP + H2O -> Phosphate + Deoxyguanosine in the cytoplasm. 5'-nucleotidase (dGMP) (EC 3.1.3.5, 3.1.3.89), encoded by G_EFV84496__46__1 [EFV84496.1] or G_EFV83621__46__1 [EFV83621.1].
- ATP + DGMP <-> ADP + DGDP in the cytoplasm. Deoxyguanylate kinase (dGMP:ATP) (EC 2.7.4.13, 2.7.4.12, 2.7.4.8), encoded by G_EFV83533__46__1 [EFV83533.1].
- GTP -> Diphosphate + 3',5'-Cyclic GMP in the cytoplasm. Guanylate cyclase (EC 4.6.1.2, 4.6.1.1), encoded by G_EFV85773__46__1 [EFV85773.1] or G_EFV85773__46__1 [EFV85773.1] or G_EFV81905__46__1 [EFV81905.1].
- H2O + 3',5'-Cyclic GMP -> H+ + GMP in the cytoplasm. 3',5'-cyclic-nucleotide phosphodiesterase (EC 3.1.4.35, 3.1.4.17), encoded by G_EFV84757__46__1 [EFV84757.1] or G_EFV83690__46__1 [EFV83690.1].
- H+ + ATP + H2O -> Ammonium + ITP in the cytoplasm. ATP amine hydrolysis (spontaneous) (EC 3.5.4.17, 3.5.4.18), spontaneous (no gene).
- ITP + AMP <-> ADP + IDP in the cytoplasm. Adentylate kinase (ITP), encoded by G_EFV87609__46__1 [EFV87609.1].
- H2O + ITP -> H+ + Phosphate + IDP in the cytoplasm. Nucleoside-triphosphatase (ITP) (EC 3.6.1.5), encoded by G_EFV83478__46__1 [EFV83478.1].
- H2O + ITP -> H+ + IMP + Diphosphate in the cytoplasm. Nucleoside triphosphate pyrophosphorylase (itp) (EC 3.6.1.8, 3.6.1.-, 3.6.1.9), encoded by G_EFV86517__46__1 [EFV86517.1].
- H2O + Xanthosine 5'-phosphate -> Xanthosine + Phosphate in the periplasm. 5'-nucleotidase (XMP) (EC 3.1.3.5), encoded by G_EFV84496__46__1 [EFV84496.1] or G_EFV83621__46__1 [EFV83621.1].
- DUMP + H2O -> Deoxyuridine + Phosphate in the periplasm. 5'-nucleotidase (dUMP) (EC 3.1.3.5, 3.1.3.89), encoded by G_EFV84496__46__1 [EFV84496.1] or G_EFV83621__46__1 [EFV83621.1].
- H2O + UMP -> Uridine + Phosphate in the periplasm. 5'-nucleotidase (UMP) (EC 3.1.3.5), encoded by G_EFV84496__46__1 [EFV84496.1] or G_EFV83621__46__1 [EFV83621.1].
- H2O + DCMP -> Deoxycytidine + Phosphate in the periplasm. 5'-nucleotidase (dCMP) (EC 3.1.3.5, 3.1.3.89), encoded by G_EFV84496__46__1 [EFV84496.1] or G_EFV83621__46__1 [EFV83621.1].
- H2O + CMP -> Cytidine + Phosphate in the periplasm. 5'-nucleotidase (CMP) (EC 3.1.3.5, 3.1.3.91), encoded by G_EFV84496__46__1 [EFV84496.1] or G_EFV83621__46__1 [EFV83621.1].
- H2O + DTMP -> Thymidine + Phosphate in the periplasm. 5'-nucleotidase (dTMP) (EC 3.1.3.35, 3.1.3.89, 3.1.3.5), encoded by G_EFV84496__46__1 [EFV84496.1] or G_EFV83621__46__1 [EFV83621.1].
- H2O + DAMP -> Phosphate + Deoxyadenosine in the periplasm. 5'-nucleotidase (dAMP) (EC 3.1.3.5, 3.1.3.89), encoded by G_EFV84496__46__1 [EFV84496.1] or G_EFV83621__46__1 [EFV83621.1].
- H2O + AMP -> Adenosine + Phosphate in the periplasm. 5'-nucleotidase (AMP) (EC 3.1.3.5), encoded by G_EFV84496__46__1 [EFV84496.1] or G_EFV83621__46__1 [EFV83621.1].
- H2O + GMP -> Guanosine + Phosphate in the periplasm. 5'-nucleotidase (GMP) (EC 3.1.3.5), encoded by G_EFV84496__46__1 [EFV84496.1] or G_EFV83621__46__1 [EFV83621.1].
- GDP + Reduced thioredoxin -> DGDP + Oxidized thioredoxin + H2O in the cytoplasm. Ribonucleoside-diphosphate reductase (GDP) (EC 1.17.4.1), encoded by G_EFV83181__46__1 [EFV83181.1] and G_EFV83180__46__1 [EFV83180.1].
- Guanine + 5-Phospho-alpha-D-ribose 1-diphosphate -> Diphosphate + GMP in the cytoplasm. Guanine phosphoribosyltransferase (EC 2.4.2.8, 2.4.2.7, 2.4.2.22), encoded by G_EFV83863__46__1 [EFV83863.1] or G_EFV81934__46__1 [EFV81934.1].
- H2O + IMP -> Inosine + Phosphate in the periplasm. 5'-nucleotidase (IMP) (EC 3.1.3.5, 3.1.3.99), encoded by G_EFV84496__46__1 [EFV84496.1] or G_EFV83621__46__1 [EFV83621.1].
- 2 GTP -> Cyclic diguanosine monophosphate + 2 Diphosphate in the cytoplasm. Diguanylate cyclase, encoded by G_EFV87196__46__1 [EFV87196.1] or G_EFV83429__46__1 [EFV83429.1] or G_EFV85664__46__1 [EFV85664.1] or G_EFV83242__46__1 [EFV83242.1] or G_EFV85614__46__1 [EFV85614.1].
- 5-Phosphoguanylyl(3->5)guanosine + H2O -> H+ + 2 GMP in the cytoplasm. Linear diguanylate phosphodiesterase, encoded by G_EFV87267__46__1 [EFV87267.1].
- 2 Flavodoxin reduced + 2 H+ + ATP -> DATP + H2O + 2 Flavodoxin semi oxidized in the cytoplasm. Ribonucleoside-triphosphate reductase (ATP) (flavodoxin), encoded by G_EFV82545__46__1 [EFV82545.1].
- 2 Flavodoxin reduced + 2 H+ + GTP -> H2O + 2 Flavodoxin semi oxidized + DGTP in the cytoplasm. Ribonucleoside-triphosphate reductase (GTP) (flavodoxin), encoded by G_EFV82545__46__1 [EFV82545.1].
- H+ + 2 ATP -> Diphosphate + P1,P4-Bis(5'-adenosyl) tetraphosphate in the cytoplasm. Ap4A synthetase (EC 2.7.7), encoded by G_EFV85570__46__1 [EFV85570.1].
- H2O + P1,P4-Bis(5'-adenosyl) tetraphosphate -> 2 H+ + 2 ADP in the cytoplasm. Ap4A hydrolase (EC 3.6.1.41), encoded by G_EFV83183__46__1 [EFV83183.1].
- NADH + Peroxyaminoacrylate -> NAD+ + H2O + 3-Aminoacrylate in the cytoplasm. Peroxyaminoacrylate reductase, encoded by G_EFV85748__46__1 [EFV85748.1].
- H+ + H2O + 3-Aminoacrylate -> Ammonium + Malonate semialdehyde in the cytoplasm. 3-aminoacrylate hydrolase (EC 3.5.1.-), encoded by G_EFV84842__46__1 [EFV84842.1].
- H+ + Malonate semialdehyde + NADPH -> NADP+ + 3-Hydroxypropanoate in the cytoplasm. Malonic semialdehyde reductase (EC 1.1.1.298, 1.1.1.-), encoded by G_EFV84961__46__1 [EFV84961.1].
- Phosphoenolpyruvate + H+ + UDP -> UTP + Pyruvate in the cytoplasm. Pyruvate kinase(2) (EC 2.7.1.40), encoded by G_EFV82983__46__1 [EFV82983.1].
- Phosphoenolpyruvate + H+ + GDP -> GTP + Pyruvate in the cytoplasm. Pyruvate kinase(3) (EC 2.7.1.40), encoded by G_EFV82983__46__1 [EFV82983.1].
- H+ + ATP + Nicotinate D-ribonucleotide <-> Diphosphate + Deamino-NAD+ in the cytoplasm. Nicotinate-nucleotide adenylyltransferase (EC 2.7.7.18, 2.7.7.1), encoded by G_EFV83980__46__1 [EFV83980.1].
- H+ + H2O + GTP -> XTP + Ammonium in the cytoplasm. GTP amine hydrolysis (spontaneous), encoded by G_EFV81866__46__1 [EFV81866.1].
- XTP + H2O -> H+ + Diphosphate + Xanthosine 5'-phosphate in the cytoplasm. Nucleoside triphosphate pyrophosphorylase (xtp) (EC 3.6.1.66, 3.6.1.-), encoded by G_EFV83551__46__1 [EFV83551.1].
- ATP + H2O -> H+ + Diphosphate + AMP in the cytoplasm. Nucleoside triphosphate pyrophosphorylase (atp) (EC 3.6.1.8, 3.6.1.9), encoded by G_EFV86517__46__1 [EFV86517.1].
- H2O + GTP -> H+ + Diphosphate + GMP in the cytoplasm. Nucleoside triphosphate pyrophosphorylase (gtp) (EC 3.6.1.8, 3.6.1.-, 3.6.1.9), encoded by G_EFV86517__46__1 [EFV86517.1].
- 2 H+ + Carbamate -> Ammonium + CO2 in the cytoplasm. Carbamate deaminase (EC 4.2.1.104, 3.5.1.110), encoded by G_EFV85613__46__1 [EFV85613.1].

Genes: G_EFV83787__46__1, G_EFV83863__46__1, G_EFV83848__46__1, G_EFV84074__46__1, G_EFV86517__46__1, G_EFV82159__46__1, G_EFV83181__46__1, G_EFV83180__46__1, G_EFV85827__46__1, G_EFV84852__46__1, G_EFV85772__46__1, G_EFV87609__46__1, G_EFV84496__46__1, G_EFV83621__46__1, G_EFV86510__46__1, G_EFV87414__46__1, G_EFV85088__46__1, G_EFV81934__46__1, G_EFV86767__46__1, G_EFV82745__46__1, G_EFV86827__46__1, G_EFV83543__46__1, G_EFV85856__46__1, G_EFV82320__46__1, G_EFV82738__46__1, G_EFV83183__46__1, G_EFV85773__46__1, G_EFV81905__46__1, G_EFV83478__46__1, G_EFV87236__46__1, G_EFV82059__46__1, G_EFV83858__46__1, G_EFV83523__46__1, G_EFV87386__46__1, G_EFV87384__46__1, G_EFV83551__46__1, G_EFV87673__46__1, G_EFV84757__46__1, G_EFV83690__46__1, G_EFV87196__46__1, G_EFV83429__46__1, G_EFV85664__46__1, G_EFV83242__46__1, G_EFV85614__46__1, G_EFV87267__46__1, G_EFV82545__46__1, G_EFV82983__46__1, G_EFV85570__46__1, G_EFV85748__46__1, G_EFV83980__46__1, G_EFV83533__46__1, G_EFV82543__46__1, G_EFV87102__46__1, G_EFV81866__46__1, G_EFV84961__46__1, G_EFV84842__46__1, G_EFV87287__46__1, G_EFV85613__46__1, G_EFV86589__46__1